Beta-alanine metabolism in Escherichia coli KTE65
Subsystem of AGORA2 Escherichia coli KTE65, a genome-scale metabolic model of Escherichia coli KTE65, version 2.01. It holds 8 reactions and 19 genes.

1. Aminobutyraldehyde Dehydrogenase (ABUTD), EC 1.2.1.-, 1.2.1.19, 1.2.1.3
   4-Aminobutanal + H2O + NAD+ => 4-Aminobutanoate + 2 H+ + NADH  (cytosol)
   Genes: (WP_000153502.1 or WP_000115979.1 or WP_000997839.1 or WP_000183978.1 or WP_001075686.1) or A1U3_RS17155 or (WP_000799949.1 or A1U3_RS06625 or WP_001289178.1) or A1U3_RS17265
   Rhea 19108; KEGG R02549; MetaNetX MNXR95191

2. 4-Aminobutyraldehyde:nad[c]+ oxidoreductase (ABUTR), EC 1.2.1.3
   4-Aminobutanal + H2O + NADP+ <=> 4-Aminobutanoate + 2 H+ + NADPH  (cytosol)
   Genes: WP_000997839.1 or WP_001075686.1 or WP_000183978.1 or WP_000153502.1 or WP_000115979.1
   MetaNetX MNXR14923

3. Aspartate 1-Decarboxylase (ASP1DC), EC 4.1.1.11, 4.1.1.15
   L-aspartate + H+ => beta-alanine + CO2  (cytosol)
   Genes: 1182672.3.5034.peg
   Rhea 19500; KEGG R00489; MetaNetX MNXR96077

4. beta-Alanyl-N(pai)-methyl-L-histidine hydrolase (BAMHH)
   Anserine + H2O <=> 3-Methylhistidine + beta-alanine  (cytosol)
   Genes: WP_000444545.1

5. N-(D-1-carboxyethyl)-beta-alanine:NAD+ oxidoreductase(beta-alanine-forming) (CEBALAOR)
   beta-Alanopine + H2O + NAD+ <=> beta-alanine + H+ + NADH + Pyruvate  (cytosol)
   Genes: WP_000624375.1 or A1U3_RS00770

6. N-Acetyl-beta-alanine amidohydrolase (NABALAAH)
   H2O + N-Acetyl-beta-alanine <=> Acetate + beta-alanine  (cytosol)
   Genes: WP_000271154.1 or WP_001298321.1 or A1U3_RS21595

7. beta-Alanyl-CoA cmmonia-lyase (BACOAAL)
   beta-Alanyl-CoA <=> H+ + Ammonium + acryloyl-CoA(4-)  (cytosol)
   Genes: WP_001230079.1 or A1U3_RS03825

8. Beta-Aminopropion Aldehyde:NAD+ Oxidoreductase (BAMPPALDOX)
   beta-Aminopropion aldehyde + H2O + NAD+ => beta-alanine + 2 H+ + NADH  (cytosol)
   Genes: (WP_000153502.1 or WP_000115979.1 or WP_000997839.1 or WP_000183978.1 or WP_001075686.1) or A1U3_RS17265
   MetaNetX MNXR95891